Vitamin B6 metabolism in Aspergillus flavus
Subsystem of Aspergillus_flavus_NRRL_21882_GCA_002443195.2-O--171.26115694713243 (zoey-rw/soil_microbe_GEMs), a genome-scale metabolic model of Aspergillus flavus. It holds 3 reactions and 4 genes.
The model file names no subsystems; reactions are grouped by the subsystem or pathway that their identifiers have in BiGG, VMH, KEGG or MetaCyc, so a group may be only a fragment of its pathway.

1. ATP:pyridoxal 5'-phosphotransferase (2.7.1.35)
   ATP(4-) + pyridoxaminium(1+) => ADP(3-) + H+ + pyridoxamine 5'-phosphate(1-)  (cytosol)
   Genes: RAQ49322.1

2. Pyridoxamine-5'-phosphate:oxygen oxidoreductase (deaminating) (1.4.3.5)
   H2O + dioxygen + pyridoxamine 5'-phosphate(1-) => hydrogen peroxide + ammonium + pyridoxal 5'-phosphate(2-)  (cytosol)
   Genes: RAQ55626.1

3. D-ribulose 5-phosphate.D-glyceraldehyde 3-phosphate pyridoxal 5'-phosphate-lyase (4.3.3.6)
   D-glyceraldehyde 3-phosphate(2-) + L-glutamine zwitterion + aldehydo-D-ribose 5-phosphate(2-) <=> L-glutamate + 3 H2O + H+ + phosphate + pyridoxal 5'-phosphate(2-)  (cytosol)
   Genes: RAQ47112.1 or RAQ52451.1